Starch and sucrose metabolism in Escherichia coli DEC5B
Subsystem of AGORA2 Escherichia coli DEC5B, a genome-scale metabolic model of Escherichia coli DEC5B, version 2.01. It holds 27 reactions and 30 genes.

1. 1,4-beta-D-Glucan glucohydrolase, EC 3.2.1.21
   cellobiose + H2O → 2 D-glucose  (cytosol)
   Genes: WP_000871482.1

2. beta-glucosidase (methyl-alpha-D-glucoside), EC 3.2.1.21
   H2O + alpha-Methyl-D-glucoside ⇌ D-glucose + methanol  (cytosol)
   Genes: WP_000871482.1

3. beta-glucosidase, EC 3.2.1.21
   H2O + beta-Methylglucoside ⇌ D-glucose + methanol  (cytosol)
   Genes: WP_000871482.1

4. Maltose phosphorylase, EC 2.4.1.8
   Maltose + phosphate ⇌ beta D-Glucose 1-phosphate + D-glucose  (cytosol)
   Genes: ECDEC5B_RS16525 and ECDEC5B_RS16525

5. alpha,alpha-Trehalose:orthophosphate beta-D-glucosyltransferase, EC 2.4.1.64
   phosphate + Trehalose ⇌ beta D-Glucose 1-phosphate + D-glucose  (cytosol)
   Genes: ECDEC5B_RS16525 and ECDEC5B_RS16525

6. Sucrose:sucrose 1F-beta-D-fructosyltransferase
   2 Sucrose ⇌ 1F-beta-D-Fructosylsucrose + D-glucose  (cytosol)
   Genes: WP_001301736.1 or ECDEC5B_RS18860

7. beta-glucoside kinase, cellobiose kinase
   ATP + cellobiose → 6-Phospho-beta-D-glucosyl-(1,4)-D-glucose + ADP + H+  (cytosol)
   Genes: ECDEC5B_RS17920 or WP_001116570.1

8. glycogen synthase (ADPGlc), EC 2.4.1.21
   ADP alpha-D-glucoside(2-) → ADP + Glycogen + H+  (cytosol)
   Genes: ECDEC5B_RS05045

9. glycogen phosphorylase
   Glycogen + phosphate → D-Glucose 1-phosphate  (cytosol)
   Genes: ECDEC5B_RS05125 or (WP_000081903.1 or WP_000993449.1 or ECDEC5B_RS05050)

10. 3 phospho D glyceroyl phosphate alpha D glucose 1 phosphate 6 phosphotransferase
   3-Phospho-D-glyceroyl phosphate + D-Glucose 1-phosphate → 3-Phospho-D-glycerate + Alpha-D-Glucose 1,6-bisphosphate  (cytosol)
   Genes: ECDEC5B_RS02690

11. D Glucose 1 phosphate D glucose 1 phosphate 6 phosphotransferase irreversible
   2 D-Glucose 1-phosphate + H+ → Alpha-D-Glucose 1,6-bisphosphate + D-glucose  (cytosol)
   Genes: WP_001301733.1

12. Maltodextrin phosphorylase (maltopentaose), EC 2.4.1.1
   maltopentaose + phosphate ⇌ D-Glucose 1-phosphate + Maltotetraose  (cytosol)
   Genes: ECDEC5B_RS05125

13. Maltodextrin phosphorylase (maltohexaose), EC 2.4.1.1
   Maltohexaose + phosphate ⇌ D-Glucose 1-phosphate + maltopentaose  (cytosol)
   Genes: ECDEC5B_RS05125

14. Maltodextrin phosphorylase (maltoheptaose), EC 2.4.1.1
   maltoheptaose + phosphate ⇌ D-Glucose 1-phosphate + Maltohexaose  (cytosol)
   Genes: ECDEC5B_RS05125

15. Amylomaltase (maltohexaose), EC 2.4.1.25
   Maltose + Maltohexaose → D-glucose + maltoheptaose  (cytosol)
   Genes: ECDEC5B_RS05130

16. Amylomaltase (maltopentaose), EC 2.4.1.25
   Maltose + maltopentaose → D-glucose + Maltohexaose  (cytosol)
   Genes: ECDEC5B_RS05130

17. Amylomaltase (maltotetraose), EC 2.4.1.25
   Maltose + Maltotetraose → D-glucose + maltopentaose  (cytosol)
   Genes: ECDEC5B_RS05130

18. maltose-6-phosphate hydrolase, EC 3.2.1.122
   H2O + Maltose 6-phosphate → D-Glucose 6-phosphate + D-glucose  (cytosol)
   Genes: ECDEC5B_RS03375

19. alpha,alpha-trehalose-phosphate synthase (UDP-forming), EC 2.4.1.15
   D-Glucose 6-phosphate + UDPglucose → H+ + alpha,alpha-Trehalose 6-phosphate + UDP  (cytosol)
   Genes: ECDEC5B_RS13575

20. trehalose-6-phosphate hydrolase, EC 3.2.1.93
   H2O + alpha,alpha-Trehalose 6-phosphate → D-Glucose 6-phosphate + D-glucose  (cytosol)
   Genes: ECDEC5B_RS00735

21. trehalose-phosphatase, EC 3.1.3.12
   H2O + alpha,alpha-Trehalose 6-phosphate → phosphate + Trehalose  (cytosol)
   Genes: ECDEC5B_RS13570

22. maltose trehalose isomerase, EC 5.4.99.16
   Trehalose ⇌ Maltose  (cytosol)
   Genes: WP_000064228.1 or ECDEC5B_RS08070

23. Amylomaltase (maltotriose), EC 2.4.1.25
   Maltose + maltotriose → D-glucose + Maltotetraose  (cytosol)
   Genes: ECDEC5B_RS05130

24. Alpha-Glucosidase, EC 3.2.1.20
   H2O + Maltose → 2 D-glucose  (cytosol)
   Genes: (WP_000380861.1 or WP_000695518.1) or ECDEC5B_RS21875

25. maltose O-acetyltransferase, EC 2.3.1.79
   Acetyl-CoA + Maltose ⇌ Acetyl-maltose + CoA  (cytosol)
   Genes: WP_000102570.1 or ECDEC5B_RS21590

26. Alpha, Alpha-Trehalase, EC 3.2.1.28
   H2O + Trehalose → 2 D-glucose  (cytosol)
   Genes: WP_000934216.1 or ECDEC5B_RS04435 or (WP_000945916.1 or ECDEC5B_RS15205)

27. UDPglucose Pyrophosphohydrolase, EC 3.6.1.45, 3.6.1.8, 3.6.1.9
   H2O + UDPglucose → D-Glucose 1-phosphate + 2 H+ + UMP  (cytosol)
   Genes: ECDEC5B_RS21485